One subsystem of iJM658 (Fxe/biomodels), a genome-scale metabolic model of an organism or community that the file does not name: 9 reactions and 11 genes.

- GALUNT ⇌ TAGUR in the cytosol. glucuronate isomerase (uxaC), encoded by CgS9114_08246.
- TAGUR + H + NADH ⇌ ALTRN + NAD in the cytosol. tagaturonate reductase, no gene assigned.
- ALTRN → KDG + H2O in the cytosol. D-Altronate hydro-lyase, no gene assigned.
- UTP + H + G1P → UDPG + PPi in the cytosol. UTP--glucose-1-phosphate uridylyltransferase (galU), encoded by CgS9114_13955.
- UDPG + 2 NAD + H2O → 3 H + UDPGTE + 2 NADH in the cytosol. UDPglucose 6-dehydrogenase, encoded by CgS9114_02063 or CgS9114_00045.
- GULN + NAD ⇌ DGULN + H + NADH in the cytosol. L-gulonate 3-dehydrogenase), encoded by CgS9114_04190.
- XUL + ATP → XUL5P + H + ADP in the cytosol. xylulokinase, encoded by CgS9114_10812.
- MANOE + NAD ⇌ FRUTN + H + NADH in the cytosol. mannitol dehydrogenase, encoded by CgS9114_08241.
- LAOL + NADP ⇌ H + NADPH + LARAB in the cytosol. L-Arabitol:NADP+ 1-oxidoreductase, encoded by ((CgS9114_14677 or CgS9114_01828) or CgS9114_15243) or CgS9114_08996.

Subsystem: Pentose and glucuronate interconversions